D-xylose degradation IV in an organism or community that the file does not name
Subsystem of 382_genome (pavan-kumar-s/community_modelling), a genome-scale metabolic model of an organism or community that the file does not name. It holds 4 reactions and 3 genes.

1. Glycolate:NADP+ oxidoreductase, EC 1.1.1.26
   NADP + Glycolate ⇌ H+ + Glyoxalate + NADPH  (cytosol)
   Genes: NODE_1_2270118_2271083
   KEGG R00465; MetaNetX MNXR100332

2. acetyl-CoA:glyoxylate C-acetyltransferase (thioester-hydrolysing, carboxymethyl-forming), EC 2.3.3.9, 4.1.3.2
   H2O + Glyoxalate + Acetyl-CoA → H+ + CoA + L-Malate  (cytosol)
   Genes: NODE_1_1651632_1649473
   KEGG R00472; MetaNetX MNXR101347

3. Glycolate:NAD+ oxidoreductase, EC 1.1.1.26
   NAD + Glycolate → H+ + Glyoxalate + NADH  (cytosol)
   Genes: NODE_1_2270118_2271083
   KEGG R00717; MetaNetX MNXR100331

4. D-Glycerate:NAD+ 2-oxidoreductase, EC 1.1.1.81
   NAD + Glycerate ⇌ H+ + NADH + Hydroxypyruvate  (cytosol)
   Genes: NODE_1_2270118_2271083 or NODE_2_169733_170668
   KEGG R01388; MetaNetX MNXR100325

Genes: NODE_1_2270118_2271083, NODE_1_1651632_1649473, NODE_2_169733_170668